One subsystem of SRR9205599.asm1 (Gibbons-Lab/2021_microbiome_course_data), a genome-scale metabolic model of an organism or community that the file does not name: 30 reactions and 50 genes.
The model file names no subsystems; reactions are grouped by the subsystem or pathway that their identifiers have in BiGG, VMH, KEGG or MetaCyc, so a group may be only a fragment of its pathway.

1. Alcohol dehydrogenase (ethanol, NADP), EC 1.1.1.1, 1.1.1.184, 1.1.1.2, 1.1.1.21, 1.1.1.71
   Ethanol + NADP+ <=> Acetaldehyde + H+ + NADPH  (cytosol)
   Genes: k141_90_117

2. Enolase, EC 4.2.1.11
   D-Glycerate 2-phosphate <=> H2O + Phosphoenolpyruvate  (cytosol)
   Genes: k141_52_24

3. Pyruvate kinase, EC 2.7.1.40
   ADP + H+ + Phosphoenolpyruvate => ATP + Pyruvate  (cytosol)
   Genes: k141_28_34 or k141_68_25

4. L-lactate dehydrogenase, EC 1.1.1.27
   L-Lactate + NAD+ <=> H+ + NADH + Pyruvate  (cytosol)
   Genes: k141_159_33

5. Pyruvate dehydrogenase, EC 1.2.1.51, 1.2.4.1, 1.8.1.4, 2.3.1.12
   CoA + NAD+ + Pyruvate => Acetyl-CoA + CO2 + NADH  (cytosol)
   Genes: k141_26_26 or k141_39_154 or (k141_26_26 and k141_39_153) or (k141_26_26 and k141_39_154) or (k141_100_156 and k141_39_153 and k141_39_154) or (k141_26_26 and k141_39_153 and k141_39_154) or (k141_39_153 and k141_39_154 and k141_39_156)

6. Pyruvate-ferredoxin oxidoreductase, EC 1.2.7.1, 1.2.7.11
   CoA + 2 Oxidized ferredoxin + Pyruvate => Acetyl-CoA + CO2 + 2 Reduced ferredoxin + H+  (cytosol)
   Genes: k141_124_5 or (k141_124_5 and k141_39_139 and k141_39_141 and k141_39_142)

7. Glucose-1-phosphatase, EC 3.1.3.10
   D-Glucose 1-phosphate + H2O => D-Glucose + Phosphate  (cytosol)
   Genes: k141_154_310 or k141_68_16

8. Aldose 1-epimerase (glucose)
   D-Glucose (glc__bD_c) <=> D-Glucose (glc__D_c)  (cytosol)
   Genes: k141_39_111

9. GalMr_2
   Alpha D-glucose <=> D-Glucose  (cytosol)
   Genes: k141_124_21

10. Hexokinase (D-glucose:ATP), EC 2.7.1.1, 2.7.1.2
   ATP + D-Glucose => ADP + D-Glucose 6-phosphate + H+  (cytosol)
   Genes: k141_106_3 or k141_33_16 or k141_4_53

11. Glucose-6-phosphate phosphatase, EC 3.1.3.58, 3.1.3.9
   D-Glucose 6-phosphate + H2O => D-Glucose + Phosphate  (cytosol)
   Genes: k141_109_27

12. Glucose-6-phosphate isomerase, EC 5.3.1.9
   D-Glucose 6-phosphate <=> D-Fructose 6-phosphate  (cytosol)
   Genes: k141_155_75

13. Fructose 6-phosphate aldolase, EC 4.1.2
   D-Fructose 6-phosphate <=> Dihydroxyacetone + Glyceraldehyde 3-phosphate  (cytosol)
   Genes: k141_152_52

14. Fructose-bisphosphate aldolase, EC 4.1.2.13
   D-Fructose 1,6-bisphosphate <=> Dihydroxyacetone phosphate + Glyceraldehyde 3-phosphate  (cytosol)
   Genes: k141_153_11 or k141_63_84

15. Triose-phosphate isomerase, EC 5.3.1.1
   Dihydroxyacetone phosphate <=> Glyceraldehyde 3-phosphate  (cytosol)
   Genes: k141_152_21 or k141_159_17

16. Glyceraldehyde-3-phosphate dehydrogenase, EC 1.2.1.12, 1.2.1.59
   Glyceraldehyde 3-phosphate + NAD+ + Phosphate <=> 3-Phospho-D-glyceroyl phosphate + H+ + NADH  (cytosol)
   Genes: k141_144_34

17. Phosphoglycerate kinase, EC 2.7.2.3
   3-Phospho-D-glycerate + ATP <=> 3-Phospho-D-glyceroyl phosphate + ADP  (cytosol)
   Genes: k141_152_21

18. Glucose 6 phosphate isomerase, EC 5.3.1.9
   Beta D glucose 6 phosphate <=> D-Fructose 6-phosphate  (cytosol)
   Genes: k141_155_75

19. Phosphofructokinase, EC 2.7.1.11
   ATP + D-Fructose 6-phosphate => ADP + D-Fructose 1,6-bisphosphate + H+  (cytosol)
   Genes: k141_39_158 or k141_63_80 or k141_68_23 or k141_87_42 or k141_99_1 or (k141_63_80 and k141_99_1)

20. Fructose-bisphosphatase, EC 3.1.3.11
   D-Fructose 1,6-bisphosphate + H2O => D-Fructose 6-phosphate + Phosphate  (cytosol)
   Genes: k141_102_42 or k141_154_67 or k141_68_16

21. Glucose-6-phosphateisomerase,glycosome
   Alpha-D-glucose 6 phosphate <=> D-Fructose 6-phosphate  (cytosol)
   Genes: k141_155_75

22. Glucose-1-phosphatase, EC 3.1.3.10
   D-Glucose 1-phosphate + H2O => D-Glucose + Phosphate  (periplasm)
   Genes: k141_88_62

23. Glycine-cleavage complex, EC 1.8.1.4
   Dihydrolipolprotein H2S2X + NAD+ => H+ + Lipoylprotein S2X + NADH  (cytosol)
   Genes: k141_100_156 or k141_26_26 or (k141_154_146 and k141_26_26 and k141_33_36)

24. Glucose-1-phosphate adenylyltransferase, EC 2.7.7.27
   ATP + D-Glucose 1-phosphate + H+ => ADPglucose + Diphosphate  (cytosol)
   Genes: k141_114_11 or k141_125_27 or k141_152_55

25. Glucokinase/hexokinase (glc-A)
   ATP + Alpha D-glucose => ADP + Alpha-D-glucose 6 phosphate + H+  (cytosol)
   Genes: k141_4_53

26. Phosphoglucomutase, EC 5.4.2.2, 5.4.2.5
   D-Glucose 1-phosphate <=> Alpha-D-glucose 6 phosphate  (cytosol)
   Genes: k141_100_160

27. Phosphoenolpyruvate carboxykinase (GTP), EC 4.1.1.32
   GTP + Oxaloacetate => CO2 + GDP + Phosphoenolpyruvate  (cytosol)
   Genes: k141_102_29

28. Phosphoglycerate mutase, EC 5.4.2.1, 5.4.2.11, 5.4.2.12
   D-Glycerate 2-phosphate <=> 3-Phospho-D-glycerate  (cytosol)
   Genes: k141_126_40 or k141_152_50 or k141_63_23 or k141_63_83

29. 1,4-alpha-glucan branching enzyme (glycogen -> bglycogen), EC 2.4.1.18
   Glycogen C6H10O5 => Branching glycogen  (cytosol)
   Genes: k141_164_94

30. Glycogen debranching enzyme (bglycogen -> glycogen), EC 2.4.1.18
   Branching glycogen => Glycogen C6H10O5  (cytosol)
   Genes: k141_116_64

Genes: k141_90_117, k141_52_24, k141_152_52, k141_153_11, k141_63_84, k141_102_42, k141_154_67, k141_68_16, k141_154_310, k141_88_62, k141_155_75, k141_109_27, k141_39_111, k141_144_34, k141_100_156, k141_26_26, k141_154_146, k141_33_36, k141_164_94, k141_116_64, k141_114_11, k141_125_27, k141_152_55, k141_4_53, k141_124_21, k141_106_3, k141_33_16, k141_159_33, k141_39_154, k141_39_153, k141_39_156, k141_102_29, k141_39_158, k141_63_80, k141_68_23, k141_87_42, k141_99_1, k141_100_160, k141_152_21, k141_126_40, k141_152_50, k141_63_23, k141_63_83, k141_124_5, k141_39_139, k141_39_141, k141_39_142, k141_28_34, k141_68_25, k141_159_17

Subsystem: Glycolysis / Gluconeogenesis